One subsystem of AGORA2 Moraxella catarrhalis 103P14B1, a genome-scale metabolic model of Moraxella catarrhalis 103P14B1, version 2.01: 14 reactions and 8 genes.
Reactions are grouped by the subsystem they have in other AGORA2 strains.

1. oxidoreductase, EC 1.14.13.-
   2-Octaprenyl-3-methyl-6-methoxy-1,4-benzoquinone + NADPH + O2 -> H2O + NADP+ + 2-Octaprenyl-3-methyl-5-hydroxy-6-methoxy-1,4-benzoquinone  (cytoplasm)
   Genes: 857579.3.1057_16.peg
   MetaNetX MNXR60025

2. 3-demethylubiquinone-9 3-o-methyltransferase, EC 2.1.1.64
   S-Adenosyl-L-methionine + 2-Octaprenyl-3-methyl-5-hydroxy-6-methoxy-1,4-benzoquinone <-> S-Adenosyl-L-homocysteine + Ubiquinone-8  (cytoplasm)
   Genes: 857579.3.1418_11.peg or 857579.3.1418_11.peg or 857579.3.720_11.peg or 857579.3.720_11.peg
   MetaNetX MNXR85363

3. S-adenosylmethione:2-demthylmenaquinone methyltransferase (menaquinone 8)
   2-Demethylmenaquinone 8 + S-Adenosyl-L-methionine <-> S-Adenosyl-L-homocysteine + H+ + Menaquinone 8  (cytoplasm)
   Genes: 857579.3.24.peg
   MetaNetX MNXR68360

4. S-adenosylmethione:2-demthylmenaquinole methyltransferase (menaquinone 8), EC 2.1.1.163
   2-Demethylmenaquinol 8 + S-Adenosyl-L-methionine -> S-Adenosyl-L-homocysteine + H+ + Menaquinol 8  (cytoplasm)
   MetaNetX MNXR710

5. Chorismate pyruvate lyase, EC 4.1.3.40
   chorismate -> 4-hydroxybenzoate + Pyruvate  (cytoplasm)
   Genes: 857579.3.345_1.peg
   MetaNetX MNXR1161

6. Hydroxybenzoate octaprenyltransferase, EC 2.5.1.39
   4-hydroxybenzoate + all-trans-Octaprenyl diphosphate -> 3-Octaprenyl-4-hydroxybenzoate + Diphosphate  (cytoplasm)
   Genes: 857579.3.1454_4.peg
   MetaNetX MNXR55621

7. Octaprenyl-hydroxybenzoate decarboxylase, EC 4.1.1.-
   3-Octaprenyl-4-hydroxybenzoate + H+ -> 2-Octaprenylphenol + CO2  (cytoplasm)
   Genes: 857579.3.143_7.peg
   MetaNetX MNXR3978

8. 2-Octaprenylphenol hydroxylase (anaerobic)
   2-Octaprenylphenol + 2 ATP + 3 H2O + NAD+ -> 2-Octaprenyl-6-hydroxyphenol + 2 ADP + 3 H+ + NADH + 2 phosphate  (cytoplasm)
   MetaNetX MNXR3981

9. 2-octaprenyl-6-hydroxyphenol methylase, EC 2.1.1.222, 2.1.1.64
   2-Octaprenyl-6-hydroxyphenol + S-Adenosyl-L-methionine -> 2-Octaprenyl-6-methoxyphenol + S-Adenosyl-L-homocysteine + H+  (cytoplasm)
   Genes: 857579.3.1418_11.peg or 857579.3.1418_11.peg or 857579.3.720_11.peg or 857579.3.720_11.peg
   MetaNetX MNXR3953

10. 2-octaprenyl-6-methoxyphenol hydroxylase, EC 1.14.13.-
   2-Octaprenyl-6-methoxyphenol + O2 -> 2-Octaprenyl-6-methoxy-1,4-benzoquinone + H2O  (cytoplasm)
   Genes: 857579.3.806.peg
   MetaNetX MNXR80794

11. 2-octaprenyl-6-methoxyphenol hydroxylase (anaerobic), EC 1.14.13.-
   2-Octaprenyl-6-methoxyphenol + 2 ATP + 3 H2O + NAD+ -> 2-Octaprenyl-6-methoxy-1,4-benzoquinol + 2 ADP + 3 H+ + NADH + 2 phosphate  (cytoplasm)

12. 2-Octaprenyl-6-methoxy-benzoquinol methylase, EC 2.1.1.201
   2-Octaprenyl-6-methoxy-1,4-benzoquinol + S-Adenosyl-L-methionine -> 2-Octaprenyl-3-methyl-6-methoxy- 1,4-benzoquinol + S-Adenosyl-L-homocysteine + H+  (cytoplasm)
   MetaNetX MNXR69584

13. 2-Octaprenyl-3-methyl-6-methoxy-1,4-benzoquinol hydroxylase (anaerobic), EC 1.14.13.-
   2-Octaprenyl-3-methyl-6-methoxy- 1,4-benzoquinol + 2 ATP + 3 H2O + NAD+ -> 2-Octaprenyl-3-methyl-5-hydroxy-6-methoxy-1,4-benzoquinol + 2 ADP + 3 H+ + NADH + 2 phosphate  (cytoplasm)
   MetaNetX MNXR69587

14. 3-Dimethylubiquinonol 3-methyltransferase, EC 2.1.1.64
   2-Octaprenyl-3-methyl-5-hydroxy-6-methoxy-1,4-benzoquinol + S-Adenosyl-L-methionine -> S-Adenosyl-L-homocysteine + H+ + Ubiquinol-8  (cytoplasm)
   MetaNetX MNXR1632

Genes: 857579.3.1057_16.peg, 857579.3.806.peg, 857579.3.24.peg, 857579.3.345_1.peg, 857579.3.1418_11.peg, 857579.3.720_11.peg, 857579.3.1454_4.peg, 857579.3.143_7.peg

Subsystem: Ubiquinone and other terpenoid-quinone biosynthesis